Riboflavin metabolism in Thermococcus gammatolerans (strain DSM 15229 / JCM 11827 / EJ3)
Subsystem of Path2Models BMID000000141795, a genome-scale metabolic model of Thermococcus gammatolerans (strain DSM 15229 / JCM 11827 / EJ3). It holds 12 reactions and 13 genes.
The model assigns no subsystems; reactions are grouped by the KEGG pathway of their KEGG reaction, so a group may be only a fragment of its pathway. Arrows are two-way because the pipeline did not curate directions.

reaction | equation | compartment | EC | gene rule | PMID
GTP 7,8-8,9-dihydrolase (diphosphate-forming) | 3 H2O + GTP <-> 2 H(+) + diphosphate(3-) + formate + 2,5-diamino-4-hydroxy-6-(5-phosphonatoribosylamino)pyrimidine(3-) | intracellular | 3.5.4.25 | TGAM_RS06365 or MetaCyc_GHFT_1457_MONOMER or MetaCyc_GHFT_1282_MONOMER | -
2,5-Diamino-6-hydroxy-4-(5-phosphoribosylamino)-pyrimidine 2-aminohydrolase | H(+) + H2O + 2,5-diamino-4-hydroxy-6-(5-phosphonatoribosylamino)pyrimidine(3-) <-> NH4(+) + 5-amino-6-(5-phospho-D-ribosylamino)uracil | intracellular | 3.5.4.26 | ribD | -
5-amino-6-(5-phosphoribitylamino)uracil:NADP+ 1'-oxidoreductase | H(+) + 5-amino-6-(5-phospho-D-ribosylamino)uracil + NADPH <-> 5-amino-6-(5-phospho-D-ribitylamino)uracil + NADP(+) | intracellular | 1.1.1.193 | ribD or MetaCyc_GHFT_1280_MONOMER | -
R07280 | 5-amino-6-(D-ribitylamino)uracil + phosphate <-> 5-amino-6-(5-phospho-D-ribitylamino)uracil + H2O | intracellular | 3.1.3.- | - | -
2-amino-5-formylamino-6-(5-phospho-D-ribosylamino)pyrimidin-4(3H)-one amidohydrolase | H2O + 2-amino-5-formylamino-6-(1-D-ribosylamino)pyrimidin-4(3H)-one 5'-phosphate <-> H(+) + formate + 2,5-diamino-4-hydroxy-6-(5-phosphonatoribosylamino)pyrimidine(3-) | intracellular | 3.5.1.102 | - | -
D-ribulose 5-phosphate formate-lyase (L-3,4-dihydroxybutan-2-one 4-phosphate-forming) | H(+) + 1-deoxy-L-glycero-tetrulose 4-phosphate + formate <-> D-ribulose 5-phosphate(2-) | intracellular | 4.1.99.12 | TGAM_RS06365 or MetaCyc_GHFT_1282_MONOMER | -
ATP:FMN adenylyltransferase | H(+) + ATP + flavin mononucleotide <-> diphosphate(3-) + FAD | intracellular | 2.7.7.2 | TGAM_RS09335 or MetaCyc_GHFT_1882_MONOMER | -
CTP:riboflavin 5'-phosphotransferase | H(+) + CDP + flavin mononucleotide <-> riboflavin + CTP(3-) | intracellular | 2.7.1.161 | TGAM_RS04660 or MetaCyc_GHFT_935_MONOMER | -
6,7-Dimethyl-8-(1-D-ribityl)lumazine:6,7-dimethyl-8-(1-D-ribityl)lumazine 2,3-butanediyltransferase | H(+) + riboflavin + 5-amino-6-(D-ribitylamino)uracil <-> H(+) + 2 6,7-dimethyl-8-(1-D-ribityl)lumazine | intracellular | 2.5.1.9 | TGAM_RS06360 or MetaCyc_GHFT_1281_MONOMER or MetaCyc_GHFT_1283_MONOMER | -
5-amino-6-(D-ribitylamino)uracil butanedionetransferase | H(+) + 6,7-dimethyl-8-(1-D-ribityl)lumazine + 2 H2O + phosphate <-> H(+) + 1-deoxy-L-glycero-tetrulose 4-phosphate + 5-amino-6-(D-ribitylamino)uracil | intracellular | 2.5.1.78, 2.5.1.9 | ribH or MetaCyc_GHFT_1283_MONOMER | -
ATP:riboflavin 5'-phosphotransferase | H(+) + flavin mononucleotide + ADP <-> riboflavin + ATP | intracellular | 2.7.1.26 | TGAM_RS04660 | -
GTP 8,9-hydrolase (phosphate-forming) | 3 H2O + GTP <-> 2 H(+) + 2-amino-5-formylamino-6-(1-D-ribosylamino)pyrimidin-4(3H)-one 5'-phosphate + 2 phosphate | intracellular | 3.5.4.29 | MetaCyc_GHFT_1457_MONOMER | -

Genes: TGAM_RS06365, MetaCyc_GHFT_1282_MONOMER, MetaCyc_GHFT_1457_MONOMER, ribD, MetaCyc_GHFT_1280_MONOMER, ribH, MetaCyc_GHFT_1283_MONOMER, TGAM_RS06360, MetaCyc_GHFT_1281_MONOMER, TGAM_RS04660, MetaCyc_GHFT_935_MONOMER, TGAM_RS09335, MetaCyc_GHFT_1882_MONOMER